Terpenoid backbone biosynthesis in Gemmiger formicilis
Subsystem of 745368.0 (lanl/friendlyNets), a genome-scale metabolic model of Gemmiger formicilis. It holds 13 reactions and 6 genes.
The model file names no subsystems; reactions are grouped by the subsystem or pathway that their identifiers have in BiGG, VMH, KEGG or MetaCyc, so a group may be only a fragment of its pathway.

1. 1-Deoxy-D-xylulose-5-phosphate isomeroreductase (rxn03958_c0), EC 1.1.1.267
   2-C-methyl-D-erythritol4-phosphate + NADP <=> 1-deoxy-D-xylulose5-phosphate + NADPH + H+  (cytosol)
   Genes: WP_270460750.1

2. (R)-Mevalonate:NADP+ oxidoreductase (CoA acylating) (rxn01501_c0), EC 1.1.1.34
   2 NADPH + 2 H+ + HMG-CoA => Mevalonic acid + 2 NADP + CoA  (cytosol)

3. CTP: 2-C-Methyl-D-erythritol 4-phosphate cytidylyltransferase (rxn03907_c0), EC 2.7.7.60
   CTP + 2-C-methyl-D-erythritol4-phosphate => PPi + 4--cytidine5-diphospho-2-C-methyl-D-erythritol  (cytosol)

4. ATP:4-(Cytidine 5'-diphospho)-2-C-methyl-D-erythritol 2-phosphotransferase (rxn03908_c0), EC 2.7.1.148
   4--cytidine5-diphospho-2-C-methyl-D-erythritol + ATP => ADP + H+ + 2-phospho-4--cytidine5-diphospho-2-C-methyl-D-erythritol  (cytosol)
   Genes: ispE

5. 2-Phospho-4-(cytidine 5'-diphospho)-2-C-methyl-D-erythritol CMP-lyase (cyclizing) (rxn03910_c0), EC 4.6.1.12
   2-phospho-4--cytidine5-diphospho-2-C-methyl-D-erythritol <=> 2-C-methyl-D-erythritol2-4-cyclodiphosphate + CMP  (cytosol)
   Genes: WP_078784022.1

6. (E)-4-hydroxy-3-methylbut-2-en-1-yl-diphosphate:oxidized ferredoxinoxidoreductase (hydrating) (rxn14070_c0), EC 1.17.7.1
   2 H+ + 2-C-methyl-D-erythritol2-4-cyclodiphosphate + 2 Reducedferredoxin => H2O + 1-Hydroxy-2-methyl-2-butenyl 4-diphosphate + 2 Oxidizedferredoxin  (cytosol)

7. 1-hydroxy-2-methyl-2-(E)-butenyl 4-diphosphate reductase (dmpp) (rxn08352_c0), EC 1.17.1.2
   1-Hydroxy-2-methyl-2-butenyl 4-diphosphate + NADH + H+ => DMAPP + H2O + NAD  (cytosol)
   Genes: WP_270460046.1

8. Dimethylallyl-diphosphate:isopentenyl-diphosphate (rxn01213_c0), EC 2.5.1.1
   Isopentenyldiphosphate + DMAPP => PPi + H+ + Geranyldiphosphate  (cytosol)

9. Geranyl-diphosphate:isopentenyl-diphosphate geranyltrans-transferase (rxn01466_c0), EC 2.5.1.10
   Geranyldiphosphate + Isopentenyldiphosphate => PPi + H+ + Farnesyldiphosphate  (cytosol)
   Genes: WP_270459319.1

10. (2E,6E)-farnesyl-diphosphate:isopentenyl-diphosphate farnesyltranstransferase (adding 4 isopentenyl units) (rxn16108_c0), EC 2.5.1.30
   4 Isopentenyldiphosphate + Farnesyldiphosphate => 4 PPi + 4 H+ + all-trans-Heptaprenyl diphosphate  (cytosol)
   Genes: WP_270459297.1

11. isopentenyl-diphosphate:NAD(P)+ oxidoreductase (rxn04113_c0), EC 1.17.1.2
   NADPH + H+ + 1-Hydroxy-2-methyl-2-butenyl 4-diphosphate => H2O + NADP + Isopentenyldiphosphate  (cytosol)
   Genes: WP_270460046.1

12. (2E,6E)-farnesyl-diphosphate:isopentenyl-diphosphate cistransferase (adding 8 isopentenyl units) (rxn04308_c0), EC 2.5.1.31
   7 Isopentenyldiphosphate + trans,trans,cis-Geranylgeranyl diphosphate => 7 PPi + 7 H+ + Bactoprenyl diphosphate  (cytosol)

13. isopentenyl phosphate kinase (rxn20839_c0), EC 2.7.4.-, 2.7.4.26
   ATP + H+ + Isopentenyl phosphate => ADP + Isopentenyldiphosphate  (cytosol)

Genes: WP_270460750.1, WP_078784022.1, ispE, WP_270460046.1, WP_270459319.1, WP_270459297.1